One subsystem of NP_bin_1_pep (JianfengLiu1/Biohydrogen_GEMs_iMeta), a genome-scale metabolic model of an organism or community that the file does not name: 15 reactions and 13 genes.
The model file names no subsystems; reactions are grouped by the subsystem or pathway that their identifiers have in BiGG, VMH, KEGG or MetaCyc, so a group may be only a fragment of its pathway.

reaction | equation | compartment | EC | gene rule | PMID
Aspartate kinase | L-Aspartate + ATP <=> 4-Phospho-L-aspartate + ADP | cytosol | 2.7.2.4 | NP_bin_1_GM000535 or NP_bin_1_GM001250 | -
Aspartate-semialdehyde dehydrogenase | L-Aspartate 4-semialdehyde + NADP+ + Phosphate <=> 4-Phospho-L-aspartate + H+ + NADPH | cytosol | 1.2.1.11 | NP_bin_1_GM000607 | -
L-allo-threonine dehydrogenase | L-Allo-threonine + NADP+ <=> L-2-Amino-3-oxobutanoate + H+ + NADPH | cytosol | 1.1.1.381 | - | -
Homoserine dehydrogenase (NADPH) | L-Homoserine + NADP+ <=> L-Aspartate 4-semialdehyde + H+ + NADPH | cytosol | 1.1.1.3 | NP_bin_1_GM000535 | -
Dihydrodipicolinate synthase | L-Aspartate 4-semialdehyde + Pyruvate => 2,3-Dihydrodipicolinate + 2 H2O + H+ | cytosol | - | NP_bin_1_GM001248 | -
Dihydrodipicolinate reductase (NADPH) | 2,3-Dihydrodipicolinate + H+ + NADPH => NADP+ + 2,3,4,5-Tetrahydrodipicolinate | cytosol | 1.3.1.26 | NP_bin_1_GM001249 | -
Tetrahydrodipicolinate succinylase | H2O + Succinyl-CoA + 2,3,4,5-Tetrahydrodipicolinate => CoA + N-Succinyl-2-L-amino-6-oxoheptanedioate | cytosol | 2.3.1.117 | NP_bin_1_GM001247 | -
Succinyldiaminopimelate transaminase | 2-Oxoglutarate + N-Succinyl-LL-2,6-diaminoheptanedioate <=> L-Glutamate + N-Succinyl-2-L-amino-6-oxoheptanedioate | cytosol | 2.6.1.17 | - | -
Homoserine kinase | ATP + L-Homoserine => ADP + H+ + O-Phospho-L-homoserine | cytosol | 2.7.1.39 | NP_bin_1_GM000534 | -
Threonine synthase | H2O + O-Phospho-L-homoserine => Phosphate + L-Threonine | cytosol | 4.2.3.1 | NP_bin_1_GM000167 or NP_bin_1_GM000533 | -
Threonine aldolase | L-Threonine => Acetaldehyde + Glycine | cytosol | 4.1.2.48, 4.1.2.5 | NP_bin_1_GM000441 or NP_bin_1_GM001475 | -
Succinyl-diaminopimelate desuccinylase | H2O + N-Succinyl-LL-2,6-diaminoheptanedioate => LL-2,6-Diaminoheptanedioate + Succinate | cytosol | 3.5.1.18 | - | -
Diaminopimelate epimerase | LL-2,6-Diaminoheptanedioate <=> Meso-2,6-Diaminoheptanedioate | cytosol | 5.1.1.7 | NP_bin_1_GM001246 | -
Diaminopimelate decarboxylase | Meso-2,6-Diaminoheptanedioate + H+ => CO2 + L-Lysine | cytosol | 4.1.1.20 | NP_bin_1_GM001014 | -
L-allo-Threonine Aldolase | L-Allo-threonine => Acetaldehyde + Glycine | cytosol | - | NP_bin_1_GM001475 | -

Genes: NP_bin_1_GM000607, NP_bin_1_GM000535, NP_bin_1_GM001250, NP_bin_1_GM001014, NP_bin_1_GM001246, NP_bin_1_GM001249, NP_bin_1_GM001248, NP_bin_1_GM000534, NP_bin_1_GM001247, NP_bin_1_GM000441, NP_bin_1_GM001475, NP_bin_1_GM000167, NP_bin_1_GM000533

Subsystem: Threonine and Lysine Metabolism